One subsystem of Lactobacillus pontis DSM 8475 (Tjmoutinho/Lactobacillus), a genome-scale metabolic model of Limosilactobacillus pontis DSM 8475: 76 reactions and 44 genes.
The model file names no subsystems; reactions are grouped by the subsystem or pathway that their identifiers have in BiGG, VMH, KEGG or MetaCyc, so a group may be only a fragment of its pathway.

1. L-methionine R-oxide transport via ABC system
   H2O [cytosol] + ATP [cytosol] + L-methionine R-oxide [extracellular] → ADP [cytosol] + Phosphate [cytosol] + H+ [cytosol] + L-methionine R-oxide [cytosol]
   Genes: (1423794_._3_._peg_._1438 or 1423794_._3_._peg_._920) and 1423794_._3_._peg_._1440

2. Lead (Pb+2) ABC transporter
   H2O [cytosol] + ATP [cytosol] + Pb [cytosol] → ADP [cytosol] + Phosphate [cytosol] + H+ [cytosol] + Pb [extracellular]
   Genes: 1423794_._3_._peg_._1006 or 1423794_._3_._peg_._1059 or 1423794_._3_._peg_._1446 or 1423794_._3_._peg_._1447

3. glycine transport in/out via proton symport, EC 2.A.3.1.-
   Glycine [extracellular] + H+ [extracellular] ⇌ Glycine [cytosol] + H+ [cytosol]
   Genes: 1423794_._3_._peg_._1339 or 1423794_._3_._peg_._1532

4. salicin transport via PEP:Pyr PTS
   Phosphoenolpyruvate [cytosol] + Salicin [extracellular] ⇌ Pyruvate [cytosol] + Salicin-6P [cytosol]
   Genes: 1423794_._3_._peg_._12 or 1423794_._3_._peg_._672

5. D-glucosamine transport via PEP:Pyr PTS
   Phosphoenolpyruvate [cytosol] + GLUM [extracellular] ⇌ Pyruvate [cytosol] + D-Glucosamine phosphate [cytosol]
   Genes: 1423794_._3_._peg_._12 or 1423794_._3_._peg_._672

6. D-fructose transport via PEP:Pyr PTS
   Phosphoenolpyruvate [cytosol] + D-Fructose [extracellular] ⇌ Pyruvate [cytosol] + D-fructose-1-phosphate [cytosol]
   Genes: 1423794_._3_._peg_._12 or 1423794_._3_._peg_._672

7. mannitol transport via PEP:Pyr PTS
   Phosphoenolpyruvate [cytosol] + D-Mannitol [extracellular] ⇌ Pyruvate [cytosol] + D-mannitol-1-phosphate [cytosol]
   Genes: 1423794_._3_._peg_._12 or 1423794_._3_._peg_._672

8. maltose transport via PEP:Pyr PTS
   Phosphoenolpyruvate [cytosol] + Maltose [extracellular] ⇌ Pyruvate [cytosol] + maltose-6-phosphate [cytosol]
   Genes: 1423794_._3_._peg_._12 or 1423794_._3_._peg_._672

9. sucrose transport via PEP:Pyr PTS
   Phosphoenolpyruvate [cytosol] + Sucrose [extracellular] ⇌ Pyruvate [cytosol] + 6-Phosphosucrose [cytosol]
   Genes: 1423794_._3_._peg_._12 or 1423794_._3_._peg_._672

10. Galactitol transport via PEP:Pyr PTS
   Phosphoenolpyruvate [cytosol] + Dulcose [extracellular] ⇌ Pyruvate [cytosol] + Galactitol 1-phosphate [cytosol]
   Genes: 1423794_._3_._peg_._12 or 1423794_._3_._peg_._672

11. N-Acetyl-D-glucosamine transport via PEP:Pyr PTS
   Phosphoenolpyruvate [cytosol] + N-Acetyl-D-glucosamine [extracellular] ⇌ Pyruvate [cytosol] + N-Acetyl-D-glucosamine 6-phosphate [cytosol]
   Genes: 1423794_._3_._peg_._12 or 1423794_._3_._peg_._672

12. arbutin transport via PEP:Pyr PTS
   Phosphoenolpyruvate [cytosol] + Ursin [extracellular] ⇌ Pyruvate [cytosol] + Arbutin-6P [cytosol]
   Genes: 1423794_._3_._peg_._12 or 1423794_._3_._peg_._672

13. D-sorbitol transport via PEP:Pyr PTS
   Phosphoenolpyruvate [cytosol] + Sorbitol [extracellular] ⇌ Pyruvate [cytosol] + Sorbitol 6-phosphate [cytosol]
   Genes: 1423794_._3_._peg_._12 or 1423794_._3_._peg_._672

14. D-mannose transport via PEP:Pyr PTS
   Phosphoenolpyruvate [cytosol] + D-Mannose [extracellular] ⇌ Pyruvate [cytosol] + D-mannose-6-phosphate [cytosol]
   Genes: 1423794_._3_._peg_._12 or 1423794_._3_._peg_._672

15. D-glucose transport via PEP:Pyr PTS
   D-Glucose [extracellular] + Phosphoenolpyruvate [cytosol] ⇌ Pyruvate [cytosol] + D-glucose-6-phosphate [cytosol]
   Genes: 1423794_._3_._peg_._12 or 1423794_._3_._peg_._672

16. trehalose transport via PEP:Pyr PTS
   Phosphoenolpyruvate [cytosol] + TRHL [extracellular] ⇌ Pyruvate [cytosol] + Trehalose 6-phosphate [cytosol]
   Genes: 1423794_._3_._peg_._12 or 1423794_._3_._peg_._672

17. cellobiose transport via PEP:Pyr PTS
   Phosphoenolpyruvate [cytosol] + CELB [extracellular] ⇌ Pyruvate [cytosol] + cellobiose 6-phoshate [cytosol]
   Genes: 1423794_._3_._peg_._1384

18. Cadmium-translocating P-type ATPase, EC 3.6.3.3, 3.6.3.46, 3.A.3.-.-
   H2O [cytosol] + ATP [cytosol] + Cd2+ [cytosol] → ADP [cytosol] + Phosphate [cytosol] + H+ [cytosol] + Cd2+ [extracellular]
   Genes: 1423794_._3_._peg_._1006 or 1423794_._3_._peg_._1059 or 1423794_._3_._peg_._1446 or 1423794_._3_._peg_._1447

19. H2Ot5
   H2O [cytosol] → H2O [extracellular]

20. Na+/glutamate symport
   L-Glutamate [extracellular] + Na+ [extracellular] ⇌ L-Glutamate [cytosol] + Na+ [cytosol]
   Genes: 1423794_._3_._peg_._205

21. GLUt2
   L-Glutamate [extracellular] + H+ [extracellular] ⇌ L-Glutamate [cytosol] + H+ [cytosol]
   Genes: 1423794_._3_._peg_._205

22. D-gluconate transport via proton symport, reversible
   H+ [extracellular] + GLCN [extracellular] ⇌ H+ [cytosol] + GLCN [cytosol]
   Genes: 1423794_._3_._peg_._417 or 1423794_._3_._peg_._553

23. Ammonia transport via diffusion
   NH3 [extracellular] ⇌ NH3 [cytosol]
   Genes: 1423794_._3_._peg_._611

24. arginine/ornithine antiporter
   L-Arginine [extracellular] + Ornithine [cytosol] ⇌ L-Arginine [cytosol] + Ornithine [extracellular]
   Genes: 1423794_._3_._peg_._1021 or 1423794_._3_._peg_._1084 or 1423794_._3_._peg_._148 or 1423794_._3_._peg_._149

25. NMN permease
   Nicotinamide ribonucleotide [extracellular] ⇌ Nicotinamide ribonucleotide [cytosol]
   Genes: 1423794_._3_._peg_._441

26. phosphate-transporting ATPase, EC 3.6.3.27, 3.A.1.7.-, 7.3.2.1
   H2O [cytosol] + ATP [cytosol] + Phosphate [extracellular] ⇌ ADP [cytosol] + 2 Phosphate [cytosol] + H+ [cytosol]
   Genes: 1423794_._3_._peg_._592 and 1423794_._3_._peg_._593 and 1423794_._3_._peg_._594 and 1423794_._3_._peg_._596

27. nonpolar-amino-acid-transporting ATPase, EC 3.6.3.22
   H2O [cytosol] + ATP [cytosol] + L-Methionine [extracellular] → ADP [cytosol] + Phosphate [cytosol] + L-Methionine [cytosol] + H+ [cytosol]
   Genes: (1423794_._3_._peg_._1438 or 1423794_._3_._peg_._920) and 1423794_._3_._peg_._1440

28. zinc transport via ABC system, EC 3.A.1.15.-, 7.2.2.s
   H2O [cytosol] + ATP [cytosol] + Zn2+ [extracellular] → ADP [cytosol] + Phosphate [cytosol] + Zn2+ [cytosol] + H+ [cytosol]
   Genes: 1423794_._3_._peg_._1399

29. D-serine transport via proton symport, EC 2.A.3.1.-
   H+ [extracellular] + D-Serine [extracellular] ⇌ H+ [cytosol] + D-Serine [cytosol]
   Genes: 1423794_._3_._peg_._1339 or 1423794_._3_._peg_._1532

30. SERt2, EC 2.A.42.-.-
   L-Serine [extracellular] + H+ [extracellular] ⇌ L-Serine [cytosol] + H+ [cytosol]
   Genes: 1423794_._3_._peg_._1339 or 1423794_._3_._peg_._1532

31. D-methionine transport via ABC system, EC 7.4.2.j
   H2O [cytosol] + ATP [cytosol] + D-Methionine [extracellular] → ADP [cytosol] + Phosphate [cytosol] + H+ [cytosol] + D-Methionine [cytosol]
   Genes: (1423794_._3_._peg_._1438 or 1423794_._3_._peg_._920) and 1423794_._3_._peg_._1440

32. Xanthine ion-coupled transport, EC 2.A.40.-.-
   H+ [extracellular] + XAN [extracellular] ⇌ H+ [cytosol] + XAN [cytosol]
   Genes: 1423794_._3_._peg_._1638

33. riboflavin transport in via proton symport
   H+ [extracellular] + Riboflavin [extracellular] ⇌ H+ [cytosol] + Riboflavin [cytosol]
   Genes: 1423794_._3_._peg_._884

34. D-alanine transport via proton symport, EC 2.A.3.1.-
   H+ [extracellular] + D-Alanine [extracellular] ⇌ H+ [cytosol] + D-Alanine [cytosol]
   Genes: (1423794_._3_._peg_._1339 or 1423794_._3_._peg_._1532) or (1423794_._3_._peg_._1339 or 1423794_._3_._peg_._1532)

35. D-galactose transport in via proton symport
   H+ [extracellular] + Galactose [extracellular] ⇌ H+ [cytosol] + Galactose [cytosol]
   Genes: 1423794_._3_._peg_._1044

36. Na+/malate symporter
   L-Malate [extracellular] + Na+ [extracellular] ⇌ L-Malate [cytosol] + Na+ [cytosol]
   Genes: 1423794_._3_._peg_._720

37. Maltose permease MAL31, EC 2.A.56.-.-
   H+ [extracellular] + L-Malate [extracellular] ⇌ H+ [cytosol] + L-Malate [cytosol]
   Genes: 1423794_._3_._peg_._720

38. L-lysine reversible transport via proton symport
   L-Lysine [extracellular] + H+ [extracellular] ⇌ L-Lysine [cytosol] + H+ [cytosol]
   Genes: 1423794_._3_._peg_._689

39. sulfate-transporting ATPase, EC 3.6.3.25
   H2O [cytosol] + ATP [cytosol] + Sulfate [extracellular] → ADP [cytosol] + Phosphate [cytosol] + Sulfate [cytosol] + H+ [cytosol]
   Genes: 1423794_._3_._peg_._541

40. ATP phosphohydrolase (ferric-ion-transporting), EC 3.6.3.30, 7.2.2.e
   H2O [cytosol] + ATP [cytosol] + fe3 [extracellular] → ADP [cytosol] + Phosphate [cytosol] + H+ [cytosol] + fe3 [cytosol]

41. Proton sodium antiport
   H+ [cytosol] + Na+ [extracellular] ⇌ H+ [extracellular] + Na+ [cytosol]
   Genes: 1423794_._3_._peg_._1426 or 1423794_._3_._peg_._1664 or (1423794_._3_._peg_._1664 and 1423794_._3_._peg_._990)

42. manganese transport in via proton symport, EC 2.A.55.-.-
   Mn2+ [extracellular] + H+ [extracellular] → Mn2+ [cytosol] + H+ [cytosol]
   Genes: 1423794_._3_._peg_._1197

43. cobalt transport in/out via permease (no H+)
   Co2+ [cytosol] ⇌ Co2+ [extracellular]
   Genes: 1423794_._3_._peg_._1635

44. L-methionine S-oxide transport via ABC system
   H2O [cytosol] + ATP [cytosol] + L-Methionine S-oxide [extracellular] → ADP [cytosol] + Phosphate [cytosol] + H+ [cytosol] + L-Methionine S-oxide [cytosol]
   Genes: (1423794_._3_._peg_._1438 or 1423794_._3_._peg_._920) and 1423794_._3_._peg_._1440

45. chlorideion transport out via diffusion
   Cl- [cytosol] ⇌ Cl- [extracellular]
   Genes: 1423794_._3_._peg_._933

46. Transport of a-ketoglutarate, extracellular, EC 2.A.1.6.-
   2-Oxoglutarate [extracellular] + H+ [extracellular] ⇌ 2-Oxoglutarate [cytosol] + H+ [cytosol]
   Genes: 1423794_._3_._peg_._720

47. Mercury (Hg+2) ABC transporter
   H2O [cytosol] + ATP [cytosol] + Hg2+ [cytosol] → ADP [cytosol] + Phosphate [cytosol] + H+ [cytosol] + Hg2+ [extracellular]
   Genes: 1423794_._3_._peg_._1006 or 1423794_._3_._peg_._1059 or 1423794_._3_._peg_._1446 or 1423794_._3_._peg_._1447

48. Hypoxanthine ion-coupled transport
   H+ [extracellular] + HYXN [extracellular] ⇌ H+ [cytosol] + HYXN [cytosol]
   Genes: 1423794_._3_._peg_._1125

49. thiosulfate transport via ABC system, EC 3.6.3.25, 7.3.2.d
   H2O [cytosol] + ATP [cytosol] + H2S2O3 [extracellular] → ADP [cytosol] + Phosphate [cytosol] + H+ [cytosol] + H2S2O3 [cytosol]
   Genes: 1423794_._3_._peg_._541

50. O2 transport via diffusion
   O2 [extracellular] ⇌ O2 [cytosol]

51. ATP phosphohydrolase (polar-amino-acid-importing), EC 3.6.3.21, 7.4.2.1
   H2O [cytosol] + ATP [cytosol] + L-Glutamine [extracellular] → ADP [cytosol] + Phosphate [cytosol] + L-Glutamine [cytosol] + H+ [cytosol]
   Genes: 1423794_._3_._peg_._1340 or 1423794_._3_._peg_._1341 or 1423794_._3_._peg_._700

52. Potassium uptake, EC 1.A.1.-.-
   K+ [extracellular] ⇌ K+ [cytosol]
   Genes: 1423794_._3_._peg_._69

53. thiamine transport via ABC system, EC 7.6.2.p
   H2O [cytosol] + ATP [cytosol] + Thiamin [extracellular] → ADP [cytosol] + Phosphate [cytosol] + H+ [cytosol] + Thiamin [cytosol]
   Genes: 1423794_._3_._peg_._1660

54. CO2 transporter via diffusion
   CO2 [extracellular] ⇌ CO2 [cytosol]

55. Octadecanoate transport via proton symport
   H+ [extracellular] + ocdca [extracellular] → H+ [cytosol] + ocdca [cytosol]

56. folate transport via proton simport
   H+ [extracellular] + Folate [extracellular] → H+ [cytosol] + Folate [cytosol]

57. PHEt6, EC 2.A.3.1.-
   L-Phenylalanine [extracellular] + H+ [extracellular] → L-Phenylalanine [cytosol] + H+ [cytosol]

58. spermidine transport via ABC system, EC 3.6.3.31
   H2O [cytosol] + ATP [cytosol] + Spermidine [extracellular] → ADP [cytosol] + Phosphate [cytosol] + H+ [cytosol] + Spermidine [cytosol]

59. L-valine transport in via proton symport
   H+ [extracellular] + L-Valine [extracellular] → H+ [cytosol] + L-Valine [cytosol]

60. Heme transport via ABC system
   H2O [cytosol] + ATP [cytosol] + Heme [extracellular] → ADP [cytosol] + Phosphate [cytosol] + Heme [cytosol] + H+ [cytosol]

61. CoA transporter
   CoA [extracellular] → CoA [cytosol]

62. oxidized glutathione irreversible uniport
   Oxidized glutathione [extracellular] → Oxidized glutathione [cytosol]

63. L-tryptophan transport in via proton symport, EC 2.A.3.1.-
   L-Tryptophan [extracellular] + H+ [extracellular] → L-Tryptophan [cytosol] + H+ [cytosol]

64. NADH dehydrogenase (demethylmenaquinone-8 & 2.8 protons), EC 1.6.5.3
   NAD [cytosol] + 2.8 H+ [extracellular] + 2-Demethylmenaquinol 8 [cytosol] → NADH [cytosol] + 3.8 H+ [cytosol] + 2-Demethylmenaquinone 8 [cytosol]

65. 4-Hydroxybenzoate transport via proton symport
   H+ [extracellular] + 4-Hydroxybenzoate [extracellular] → H+ [cytosol] + 4-Hydroxybenzoate [cytosol]

66. Branched chain amino acid:H+ symporter (Isoleucine)
   H+ [extracellular] + L-Isoleucine [extracellular] → H+ [cytosol] + L-Isoleucine [cytosol]

67. Menaquinone transport
   Menaquinone 7 [extracellular] → Menaquinone 7 [cytosol]

68. HISt2
   H+ [extracellular] + L-Histidine [extracellular] → H+ [cytosol] + L-Histidine [cytosol]

69. Dephospho-CoA transporter
   2 H+ [extracellular] + Dephospho-CoA [extracellular] → 2 H+ [cytosol] + Dephospho-CoA [cytosol]

70. Branched chain amino acid:H+ symporter (Leucine)
   H+ [extracellular] + L-Leucine [extracellular] → H+ [cytosol] + L-Leucine [cytosol]

71. TYRt6, EC 2.A.3.1.-
   H+ [extracellular] + L-Tyrosine [extracellular] → H+ [cytosol] + L-Tyrosine [cytosol]

72. calcium transport in/out via proton antiporter, EC 2.A.19.-.-
   Ca2+ [extracellular] + H+ [cytosol] → Ca2+ [cytosol] + H+ [extracellular]

73. Copper transport via ABC system
   H2O [cytosol] + ATP [cytosol] + Cu2+ [extracellular] → ADP [cytosol] + Phosphate [cytosol] + Cu2+ [cytosol] + H+ [cytosol]
   Genes: 1423794_._3_._peg_._1006 or 1423794_._3_._peg_._1059 or 1423794_._3_._peg_._1446 or 1423794_._3_._peg_._1447

74. Copper-transporting ATPase, EC 3.6.3.-, 3.6.3.4, 3.A.3.-.-
   H2O [cytosol] + ATP [cytosol] + Cu2+ [cytosol] → ADP [cytosol] + Phosphate [cytosol] + Cu2+ [extracellular] + H+ [cytosol]
   Genes: 1423794_._3_._peg_._1006 or 1423794_._3_._peg_._1059 or 1423794_._3_._peg_._1446 or 1423794_._3_._peg_._1447

75. Mg2+-importing ATPase, EC 3.6.3.2, 7.2.2.m
   H2O [cytosol] + ATP [cytosol] + Mg [extracellular] → ADP [cytosol] + Phosphate [cytosol] + H+ [cytosol] + Mg [cytosol]

76. magnesium transport in/out via permease (no H+), EC 1.A.35.-.-
   Mg [cytosol] ⇌ Mg [extracellular]
   Genes: 1423794_._3_._peg_._1635

Genes: 1423794_._3_._peg_._1438, 1423794_._3_._peg_._920, 1423794_._3_._peg_._1440, 1423794_._3_._peg_._1006, 1423794_._3_._peg_._1059, 1423794_._3_._peg_._1446, 1423794_._3_._peg_._1447, 1423794_._3_._peg_._1339, 1423794_._3_._peg_._1532, 1423794_._3_._peg_._12, 1423794_._3_._peg_._672, 1423794_._3_._peg_._205, 1423794_._3_._peg_._417, 1423794_._3_._peg_._553, 1423794_._3_._peg_._611, 1423794_._3_._peg_._1021, 1423794_._3_._peg_._1084, 1423794_._3_._peg_._148, 1423794_._3_._peg_._149, 1423794_._3_._peg_._441, 1423794_._3_._peg_._592, 1423794_._3_._peg_._593, 1423794_._3_._peg_._594, 1423794_._3_._peg_._596, 1423794_._3_._peg_._1399, 1423794_._3_._peg_._1638, 1423794_._3_._peg_._884, 1423794_._3_._peg_._1044, 1423794_._3_._peg_._720, 1423794_._3_._peg_._689, 1423794_._3_._peg_._541, 1423794_._3_._peg_._1426, 1423794_._3_._peg_._1664, 1423794_._3_._peg_._990, 1423794_._3_._peg_._1197, 1423794_._3_._peg_._1635, 1423794_._3_._peg_._933, 1423794_._3_._peg_._1125, 1423794_._3_._peg_._1340, 1423794_._3_._peg_._1341, 1423794_._3_._peg_._700, 1423794_._3_._peg_._69, 1423794_._3_._peg_._1660, 1423794_._3_._peg_._1384

Subsystem: Transport